13568_2018_635_MOESM2_ESM (zoey-rw/soil_microbe_GEMs): Cysteine and methionine metabolism
Organism: an organism or community that the file does not name
26 reactions and 13 genes.
The model file names no subsystems; reactions are grouped by the subsystem or pathway that their identifiers have in BiGG, VMH, KEGG or MetaCyc, so a group may be only a fragment of its pathway.

- Succinyl-CoA + L-Homoserine => CoA + O-Succinyl-L-homoserine in the cytoplasm. O-Succinyl-L-homoserine succinate-lyase (adding cysteine) (EC 2.3.1.46), no gene assigned.
- L-Serine + Acetyl-CoA => CoA + O-Acetyl-L-serine in the cytoplasm. acetyl-CoA:L-serine O-acetyltransferase (EC 2.3.1.30), no gene assigned.
- H2S + O-Acetyl-L-serine => Acetate + L-Cysteine in the cytoplasm. O3-acetyl-L-serine:hydrogen-sulfide 2-amino-2-carboxyethyltransferase (EC 2.5.1.47, 2.5.1.65), encoded by Nmar_0670.
- H2S + O-Acetyl-L-homoserine <=> Acetate + Homocysteine in the cytoplasm. O-acetyl-L-homoserine:hydrogen sulfide S-(3-amino-3-carboxypropyl)transferase (EC 2.5.1.49), no gene assigned.
- Homocysteine + 5-Methyltetrahydrofolate => Tetrahydrofolate + L-Methionine in the cytoplasm. 5-Methyltetrahydrofolate:L-homocysteine S-methyltransferase (EC 2.1.1.13), encoded by Nmar_1267 and Nmar_1268.
- H2O + ATP + L-Methionine => Phosphate + PPi + S-Adenosyl-L-methionine in the cytoplasm. ATP:L-methionine S-adenosyltransferase (EC 2.5.1.6), encoded by Nmar_0085.
- S-Adenosyl-L-methionine + DNA cytosine => S-Adenosyl-homocysteine + DNA 5-methylcytosine in the cytoplasm. S-adenosyl-L-methionine:DNA (cytosine-5-)-methyltransferase (EC 2.1.1.37), encoded by Nmar_1473.
- H2O + S-Adenosyl-homocysteine => Adenosine + Homocysteine in the cytoplasm. S-Adenosyl-L-homocysteine hydrolase (EC 3.3.1.1), encoded by Nmar_0964.
- H2O + S-Adenosyl-homocysteine => Adenine + S-Ribosylhomocysteine in the cytoplasm. S-Adenosyl-L-homocysteine homocysteinylribohydrolase (EC 3.2.2.9), no gene assigned.
- S-Ribosylhomocysteine => Homocysteine + N-(3-Oxododecanoyl)homoserine lactone in the cytoplasm. S-(5-deoxy-D-ribos-5-yl)-L-homocysteine homocysteine-lyase [(4S)-4,5-dihydroxypentan-2,3-dione-forming] (EC 4.4.1.21), no gene assigned.
- H+ + S-Adenosyl-L-methionine => CO2 + S-Adenosylmethioninamine in the cytoplasm. NAD + phosphohydrolase (EC 4.1.1.50), no gene assigned.
- Putrescine + S-Adenosylmethioninamine => 5-Methylthioadenosine + Spermidine in the cytoplasm. ADP aminohydrolase (EC 2.5.1.16), encoded by Nmar_1135.
- Phosphate + 5-Methylthioadenosine => Adenine + methylthioribose-1-phosphate in the cytoplasm. S-methyl-5'-thioadenosine:phosphate S-methyl-5-thio-alpha-D-ribosyl-transferase (EC 2.4.2.28), encoded by Nmar_1401.
- methylthioribose-1-phosphate <=> methylthioribulose-1-phosphate in the cytoplasm. 5-Methylthio-5-deoxy-D-ribose-1-phosphate ketol-isomerase (EC 5.3.1.23), encoded by Nmar_0169.
- Spermidine + S-Adenosylmethioninamine => 5-Methylthioadenosine + Spermine in the cytoplasm. S-adenosylmethioninamine:spermidine 3-aminopropyltransferase (EC 2.5.1.16, 2.5.1.22), encoded by Nmar_1135.
- O2 + L-Cysteine => 3-Sulfinoalanine in the cytoplasm. dCTP nucleotidohydrolase (EC 1.13.11.20), no gene assigned.
- 3-Sulfinoalanine + 2-Oxoglutarate <=> L-Glutamate + 3-Sulfinopyruvate in the cytoplasm. 3-sulfino-L-alanine:2-oxoglutarate aminotransferase (EC 2.6.1.1), encoded by Nmar_0546 or Nmar_0865.
- L-Cysteine + 2-Oxoglutarate <=> L-Glutamate + Mercaptopyruvate in the cytoplasm. L-cysteine:2-oxoglutarate aminotransferase (EC 2.6.1.1), encoded by Nmar_0546 or Nmar_0865.
- L-Cysteate + 2-Oxoglutarate <=> L-Glutamate + 3-Sulfopyruvate in the cytoplasm. L-cysteate:2-oxoglutarate aminotransferase (EC 2.6.1.1), encoded by Nmar_0546 or Nmar_0865.
- Sulfite + Mercaptopyruvate <=> Pyruvate + H2S2O3 in the cytoplasm. 3-Mercaptopyruvate:cyanide sulfurtransferase (EC 2.8.1.2), encoded by Nmar_0441.
- H2S2O3 + O-Acetyl-L-serine => Acetate + S-sulfocysteine in the cytoplasm. O3-acetyl-L-serine acetate-lyase (adding hydrogen sulfide) (EC 2.5.1.47, 2.5.1.48), encoded by Nmar_0670.
- S-sulfocysteine + Glutaredoxin <=> L-Cysteine + Sulfite + Glutaredoxin disulfide in the cytoplasm. R10409, no gene assigned.
- L-Cysteine + Sulfite <=> H2S + L-Cysteate in the cytoplasm. L-arogenate:2-oxoglutarate aminotransferase (EC 4.4.1.10), no gene assigned.
- L-Cysteine + NADP + GSH <=> NADPH + S-Glutathionyl-L-cysteine in the cytoplasm. L-cysteine,glutathione:NADP + oxidoreductase (disulfide-forming) (EC 1.8.1.9, 1.8.1.10), encoded by Nmar_0672.
- H2O + Cystathionine => Pyruvate + NH3 + Homocysteine in the cytoplasm. L-cystathionine L-homocysteine-lyase (deaminating; pyruvate-forming) (EC 4.4.1.8), no gene assigned.
- Acetyl-CoA + L-Homoserine <=> CoA + O-Acetyl-L-homoserine in the cytoplasm. Acetyl-CoA:L-homoserine O-acetyltransferase (EC 2.3.1.31), no gene assigned.

Genes: Nmar_0085, Nmar_0964, Nmar_0546, Nmar_0865, Nmar_0670, Nmar_0672, Nmar_1267, Nmar_1268, Nmar_1401, Nmar_0441, Nmar_0169, Nmar_1473, Nmar_1135